Pathway: Streptomycin biosynthesis - Staphylococcus epidermidis PM221
KEGG pathway sepp00521
Organism: Staphylococcus epidermidis PM221 (Prokaryotes > Bacteria > Bacilli > Staphylococcus)
Projected from a reference pathway through KEGG orthologs, so not all of it need apply to this organism.
Class: Metabolism > Biosynthesis of other secondary metabolites

Reactions
  D-Glucose 1-phosphate <=> D-Glucose 6-phosphate (R08639, EC 5.4.2.2). Catalysed by phosphoglucomutase: SEB_02049.
  1D-myo-Inositol 3-phosphate => myo-Inositol. 1D-myo-Inositol 3-phosphate + H2O <=> myo-Inositol + Orthophosphate (R01187, EC 3.1.3.25). Catalysed by myo-inositol-1(or 4)-monophosphatase: SEB_00781.
  D-Glucose => D-Glucose 6-phosphate. ATP + D-Glucose <=> ADP + D-Glucose 6-phosphate (R00299, EC 2.7.1.2). Catalysed by glucokinase: SEB_01253.
